AGORA 1.03 Bifidobacterium longum E18: Heme synthesis
Organism: Bifidobacterium longum E18
6 reactions.

1. Ferrochelatase, Cytosol (FCLTc)
   Fe2+ + Protoporphyrin => 2 H+ + Protoheme  (cytosol)

2. glutamate-1-semialdehyde aminotransferase (G1SAT), EC 5.4.3.8
   L-Glutamate 1-semialdehyde <=> 5-Amino-4-oxopentanoate  (cytosol)

3. Porphobilinogen Synthase (PPBNGS), EC 4.2.1.24
   2 5-Amino-4-oxopentanoate => 2 H2O + H+ + Porphobilinogen  (cytosol)

4. Hydroxymethylbilane Synthase (HMBS), EC 2.5.1.61, 4.3.1.8
   H2O + 4 Porphobilinogen => Hydroxymethylbilane + 4 Ammonium  (cytosol)

5. Uroporphyrinogen-Iii Synthase (UPP3S), EC 4.2.1.75
   Hydroxymethylbilane => H2O + Uroporphyrinogen III  (cytosol)

6. Uroporphyrinogen Decarboxylase (Uroporphyrinogen Iii) (UPPDC1), EC 4.1.1.37
   4 H+ + Uroporphyrinogen III => 4 CO2 + Coproporphyrinogen III  (cytosol)